One subsystem of Model Exported from COBRA Toolbox (emilpaulitz/PCM), a genome-scale metabolic model of an organism or community that the file does not name: 4 reactions and 4 genes.

1. Tetrahydrodipicolinate synthase, EC 4.3.3.7
   Pyruvate + Aspartate 4-semialdehyde + 0.020126 prot_G00534 => H2O, water + H+, proton + (2S,4S)-4-Hydroxy-2,3,4,5-tetrahydrodipicolinate  (chloroplast)
   Genes: ATCol_0_2G49720

2. DAP aminotransferase, EC 2.6.1.83
   H2O, water + Glutamate + H+, proton + 2,3,4,5-Tetrahydrodipicolinate + 0.614898 prot_G01153 => alpha-Ketoglutarate, 2-Oxoglutarate + Diaminopimelate  (chloroplast)
   Genes: ATCol_0_4G44710

3. DAP decarboxylase, EC 4.1.1.20
   H+, proton + meso-Diaminopimelate + 0.795243 prot_G00718 => CO2, carbon dioxide + Lysine  (chloroplast)
   Genes: ATCol_0_3G22910

4. DAP decarboxylase, EC 4.1.1.20
   H+, proton + meso-Diaminopimelate + 0.804402 prot_G01507 => CO2, carbon dioxide + Lysine  (chloroplast)
   Genes: ATCol_0_5G19620

Subsystem: lysine synthesis